One subsystem of bin_207 (David-Lee86/min-com-choc), a genome-scale metabolic model of an organism or community that the file does not name: 4 reactions and 3 genes.

- IMP + H2O + NAD+ <-> XMP + NADH + H+ in the cytosol. IMP:NAD+ oxidoreductase, encoded by bin_207_contig10_348952_350445_-.
- XMP + H2O + L-glutamine + ATP -> 2 H+ + L-glutamate + GMP + diphosphate + AMP in the cytosol. Xanthosine-5'-phosphate:L-glutamine amido-ligase (AMP-forming), encoded by bin_207_contig6_403881_405503_+.
- ATP + GMP <-> ADP + GDP in the cytosol. ATP:(d)GMP phosphotransferase, no gene assigned.
- ATP + GDP -> ADP + GTP in the cytosol. ATP:nucleoside-diphosphate phosphatransferase, encoded by bin_207_contig6_386041_386463_+.

Genes: bin_207_contig6_403881_405503_+, bin_207_contig10_348952_350445_-, bin_207_contig6_386041_386463_+

Subsystem: guanosine ribonucleotides de novo biosynthesis